# Cardiolipin Biosynthesis CL(18:2(9Z,12Z)/22:5(7Z,10Z,13Z,16Z,19Z)/18:4(6Z,9Z,12Z,15Z)/20:3(11Z,14Z,17Z)) (SMP0659289)

Organism: Rattus norvegicus
Category: Metabolite Pathway / Metabolic

## Description
Cardiolipin (CL) is an important component of the inner mitochondrial membrane where it constitutes about 20% of the total lipid composition. It is essential for the optimal function of numerous enzymes that are involved in mitochondrial energy metabolism (Wikipedia). Cardiolipin biosynthesis occurs mainly in the mitochondria, but there also exists an alternative synthesis route for CDP-diacylglycerol that takes place in the endoplasmic reticulum. This second route may supplement this pathway. All membrane-localized enzymes are coloured dark green in the image. First, dihydroxyacetone phosphate (or glycerone phosphate) from glycolysis is used by the cytosolic enzyme glycerol-3-phosphate dehydrogenase [NAD(+)] to synthesize sn-glycerol 3-phosphate. Second, the mitochondrial outer membrane enzyme glycerol-3-phosphate acyltransferase esterifies an acyl-group to the sn-1 position of sn-glycerol 3-phosphate to form 1-acyl-sn-glycerol 3-phosphate (lysophosphatidic acid or LPA). Third, the enzyme 1-acyl-sn-glycerol-3-phosphate acyltransferase converts LPA into phosphatidic acid (PA or 1,2-diacyl-sn-glycerol 3-phosphate) by esterifying an acyl-group to the sn-2 position of the glycerol backbone. PA is then transferred to the inner mitochondrial membrane to continue cardiolipin synthesis. Fourth, magnesium-dependent phosphatidate cytidylyltransferase catalyzes the conversion of PA into CDP-diacylglycerol. Fifth, CDP-diacylglycerol--glycerol-3-phosphate 3-phosphatidyltransferase synthesizes phosphatidylglycerophosphate (PGP). Sixth, phosphatidylglycerophosphatase and protein-tyrosine phosphatase dephosphorylates PGP to form phosphatidylglycerol (PG). Last, cardiolipin synthase catalyzes the synthesis of cardiolipin by transferring a phosphatidyl group from a second CDP-diacylglycerol to PG. It requires a divalent metal cation cofactor.

## References
PMID 15057822, PMID 22673903, PMID 15489334, PMID 15632090